One subsystem of SRR9206439.asm1 (Gibbons-Lab/2021_microbiome_course_data), a genome-scale metabolic model of an organism or community that the file does not name: 5 reactions and 4 genes.
The model file names no subsystems; reactions are grouped by the subsystem or pathway that their identifiers have in BiGG, VMH, KEGG or MetaCyc, so a group may be only a fragment of its pathway.

1. Dihydrodipicolinate reductase (NADH) reversible, EC 1.3.1.26
   2,3-Dihydrodipicolinate + H+ + NADH → NAD+ + 2,3,4,5-Tetrahydrodipicolinate  (cytosol)
   Genes: k141_100_106

2. L-2,3,4,5-tetrahydrodipicolinate N2-acetyltransferase, EC 2.3.1.-, 2.3.1.89
   Acetyl-CoA + H2O + 2,3,4,5-Tetrahydrodipicolinate ⇌ CoA + N-Acetyl-L-2-amino-6-oxopimelate  (cytosol)
   Genes: k141_106_19

3. E N-acetyl-L,L-diaminopimelate aminotransferase, EC 2.6.1.-
   L-Glutamate + N-Acetyl-L-2-amino-6-oxopimelate ⇌ 2-Oxoglutarate + N6-Acetyl-LL-2,6-diaminoheptanedioate  (cytosol)
   Genes: k141_2_79

4. AACT
   Acetyl-CoA + 2-Oxoglutarate + H2O + 2 H+ ⇌ CoA + 2 Hydroxybutane 1 2 4 tricarboxylate C7H7O7  (cytosol)
   Genes: k141_21_2

5. HICITD
   Homoisocitrate C7H7O7 + NAD+ ⇌ 2 Oxoadipate + CO2 + 3 H+ + NADH  (cytosol)
   Genes: k141_21_2

Genes: k141_21_2, k141_2_79, k141_100_106, k141_106_19

Subsystem: Lysine biosynthesis